One subsystem of Prokaryote_Universal (emmamglass/reconstructor), a genome-scale metabolic model of an organism or community that the file does not name: 24 reactions.
The model file names no subsystems; reactions are grouped by the subsystem or pathway that their identifiers have in BiGG, VMH, KEGG or MetaCyc, so a group may be only a fragment of its pathway.

reaction | equation | compartment | EC | gene rule | PMID
rxn04578 | DMAPP + p-hydroxyphenylpyruvate → PPi + H+ + 3-Dimethylallyl-4-hydroxyphenylpyruvate | cytosol | 2.5.1.111 | - | -
rxn04579 | O2 + 3-Dimethylallyl-4-hydroxyphenylpyruvate → CO2 + 3-Dimethylallyl-4-hydroxymandelic acid | cytosol | 1.13.11.83 | - | -
rxn04580 | O2 + 3-Dimethylallyl-4-hydroxymandelic acid → H2O + CO2 + 3-Dimethylallyl-4-hydroxybenzoate | cytosol | 1.13.12.23 | - | -
rxn04591 | H+ + 3-Dimethylallyl-4-hydroxybenzoate + 3-Amino-4,7-dihydroxy-8-chlorocoumarin ⇌ H2O + Chlorobiocic acid | cytosol | - | - | -
rxn04589 | H+ + Chlorobiocic acid + dTDP-5-dimethyl-L-lyxose ⇌ dTDP + Novclobiocin 105 | cytosol | - | - | -
rxn04584 | 2 S-Adenosyl-L-methionine + Coumermic acid + 2 dTDP-5-dimethyl-L-lyxose ⇌ 2 S-Adenosyl-homocysteine + 2 H+ + 2 dTDP + Coumermycin D | cytosol | - | - | -
rxn04587 | S-Adenosyl-L-methionine + Desmethyldescarbamoylnovobiocin ⇌ S-Adenosyl-homocysteine + H+ + Descarbamoylnovobiocin | cytosol | 2.1.1.285 | - | -
rxn04590 | S-Adenosyl-L-methionine + Novclobiocin 105 ⇌ S-Adenosyl-homocysteine + H+ + Novclobiocin 104 | cytosol | - | - | -
rxn04588 | Carbamoylphosphate + Descarbamoylnovobiocin ⇌ Phosphate + Novobiocin | cytosol | 2.1.3.12 | - | -
rxn07168 | H+ + 3-Dimethylallyl-4-hydroxybenzoate + 3-Amino-4,7-dihydroxy-8-chlorocoumarin ⇌ H2O + Chlorobiocic acid | cytosol | - | - | -
3-dimethylallyl-4-hydroxybenzoate:3-amino-4,7-dihydroxycoumarin ligase (AMP-forming) | ATP + 3-Dimethylallyl-4-hydroxybenzoate + 3-Amino-4,7-dihydroxycoumarin → PPi + AMP + H+ + 7-hydroxy-3-{[4-hydroxy-3-(3-methylbut-2-en-1-yl)benzoyl]amino}-2-oxo-2H-chromen-4-olate | cytosol | 6.3.1.15 | - | -
S-adenosyl-L-methionine:8-demethylnovobiocic acid C8-methyltransferase | S-Adenosyl-L-methionine + 7-hydroxy-3-{[4-hydroxy-3-(3-methylbut-2-en-1-yl)benzoyl]amino}-2-oxo-2H-chromen-4-olate → S-Adenosyl-homocysteine + H+ + Novobiocic acid | cytosol | 2.1.1.284 | - | -
rxn04586 | Novobiocic acid + dTDP-5-dimethyl-L-lyxose → dTDP + Desmethyldescarbamoylnovobiocin | cytosol | 2.4.1.302 | - | -
rxn07160 | O2 + 3-Dimethylallyl-4-hydroxymandelic acid → H2O + CO2 + 3-Dimethylallyl-4-hydroxybenzoate | cytosol | 1.13.12.23 | - | -
rxn04592 | ATP + 3-Amino-4,7-dihydroxy-8-methylcoumarin + 3-Methylpyrrole-2,4-dicarboxylic acid → PPi + AMP + H+ + Coumeroic acid | cytosol | - | - | -
rxn04593 | ATP + 3-Amino-4,7-dihydroxy-8-methylcoumarin + Coumeroic acid → PPi + AMP + H+ + Coumermic acid | cytosol | - | - | -
rxn07151 | FAD + L-Prolyl-[pcp] ⇌ H+ + FADH2 + 2-Pyrroline-2-carboxyl-[pcp] | cytosol | - | - | -
rxn07152 | 2-Pyrroline-2-carboxyl-[pcp] ⇌ 2 H+ + Pyrrole-2-carboxyl-[pcp] | cytosol | - | - | -
rxn07155 | O2 + 2 H+ + L-Tyrosyl-[pcp] ⇌ H2O + beta-Hydroxy-L-tyrosyl-[pcp] | cytosol | - | - | -
rxn07156 | beta-Hydroxy-L-tyrosyl-[pcp] ⇌ 3 H+ + beta-Keto-L-tyrosyl-[pcp] | cytosol | - | - | -
rxn39770_c | ATP + 3-Amino-4,7-dihydroxycoumarin + 3-Methylpyrrole-2,4-dicarboxylic acid → PPi + AMP + H+ + 5-[[(4,7-Dihydroxy-2-oxo-2H-1-benzopyran-3-yl)amino]carbonyl]-4-methyl-1H-pyrrole-3-carboxylate | cytosol | - | - | -
rxn39771_c | ATP + 2 S-Adenosyl-L-methionine + 3-Amino-4,7-dihydroxycoumarin + 5-[[(4,7-Dihydroxy-2-oxo-2H-1-benzopyran-3-yl)amino]carbonyl]-4-methyl-1H-pyrrole-3-carboxylate → PPi + AMP + 2 S-Adenosyl-homocysteine + 3 H+ + Coumermic acid | cytosol | - | - | -
rxn42280_c | NADP + (R)-3-hydroxy-L-tyrosine-S-[NovH protein] ⇌ NADPH + 2 H+ + (2Z)-2-amino-3-hydroxy-3-(4-hydroxyphenyl)prop-2-enoate-[NovH protein] | cytosol | - | - | -
rxn48163_c | NADPH + O2 + H+ + (2Z)-2-amino-3-hydroxy-3-(4-hydroxyphenyl)prop-2-enoate-[NovH protein] ⇌ H2O + NADP + 2'-hydroxy-beta-oxo-L-tyrosine-S-[NovH protein] | cytosol | - | - | -

Subsystem: Novobiocin biosynthesis